One subsystem of Homo sapiens (draeger-lab/SBTabEditor), a genome-scale metabolic model of Homo sapiens: 2641 reactions and 289 genes (part 13 of 16).

1930. Transport of TrpGlyVal, Extracellular
   H+ [extracellular space] + Tryptophanyl-Glycyl-Valine [extracellular space] <-> H+ [cytosol] + Tryptophanyl-Glycyl-Valine [cytosol]
   Genes: SLC15A1 or SLC15A2

1931. Transport of TrpHisMet, Extracellular
   H+ [extracellular space] + Tryptophanyl-Histidyl-Methionine [extracellular space] <-> H+ [cytosol] + Tryptophanyl-Histidyl-Methionine [cytosol]
   Genes: SLC15A1 or SLC15A2

1932. Transport of TrpIleLys, Extracellular
   H+ [extracellular space] + Tryptophanyl-Isoleucyl-Lysine [extracellular space] <-> H+ [cytosol] + Tryptophanyl-Isoleucyl-Lysine [cytosol]
   Genes: SLC15A1 or SLC15A2

1933. Transport of TrpIleTrp, Extracellular
   H+ [extracellular space] + Tryptophanyl-Isoleucyl-Tryptophan [extracellular space] <-> H+ [cytosol] + Tryptophanyl-Isoleucyl-Tryptophan [cytosol]
   Genes: SLC15A1 or SLC15A2

1934. Transport of TrpLeuVal, Extracellular
   H+ [extracellular space] + Tryptophanyl-Leucyl-Valine [extracellular space] <-> H+ [cytosol] + Tryptophanyl-Leucyl-Valine [cytosol]
   Genes: SLC15A1 or SLC15A2

1935. Transport of TrpLys, Extracellular
   H+ [extracellular space] + Tryptophanyl-Lysine [extracellular space] <-> H+ [cytosol] + Tryptophanyl-Lysine [cytosol]
   Genes: SLC15A1 or SLC15A2

1936. Transport of TrpMetArg, Extracellular
   H+ [extracellular space] + Tryptophanyl-Methionyl-Arginine [extracellular space] <-> H+ [cytosol] + Tryptophanyl-Methionyl-Arginine [cytosol]
   Genes: SLC15A1 or SLC15A2

1937. Transport of TrpMetVal, Extracellular
   H+ [extracellular space] + Tryptophanyl-Methionyl-Valine [extracellular space] <-> H+ [cytosol] + Tryptophanyl-Methionyl-Valine [cytosol]
   Genes: SLC15A1 or SLC15A2

1938. Transport of TrpPhe, Extracellular
   H+ [extracellular space] + Tryptophanyl-Phenylalanine [extracellular space] <-> H+ [cytosol] + Tryptophanyl-Phenylalanine [cytosol]
   Genes: SLC15A1 or SLC15A2

1939. Transport of TrpProGly, Extracellular
   H+ [extracellular space] + Tryptophanyl-Prolyl-Glycine [extracellular space] <-> H+ [cytosol] + Tryptophanyl-Prolyl-Glycine [cytosol]
   Genes: SLC15A1 or SLC15A2

1940. Transport of TrpProLeu, Extracellular
   H+ [extracellular space] + Tryptophanyl-Prolyl-Leucine [extracellular space] <-> H+ [cytosol] + Tryptophanyl-Prolyl-Leucine [cytosol]
   Genes: SLC15A1 or SLC15A2

1941. Transport of TrpProVal, Extracellular
   H+ [extracellular space] + Tryptophanyl-Prolyl-Valine [extracellular space] <-> H+ [cytosol] + Tryptophanyl-Prolyl-Valine [cytosol]
   Genes: SLC15A1 or SLC15A2

1942. Transport of TrpSertyr, Extracellular
   H+ [extracellular space] + Tryptophanyl-Seryl-Tyrosine [extracellular space] <-> H+ [cytosol] + Tryptophanyl-Seryl-Tyrosine [cytosol]
   Genes: SLC15A1 or SLC15A2

1943. Transport of TrpThrGlu, Extracellular
   H+ [extracellular space] + Tryptophanyl-Threonyl-Glutamate [extracellular space] <-> H+ [cytosol] + Tryptophanyl-Threonyl-Glutamate [cytosol]
   Genes: SLC15A1 or SLC15A2

1944. Transport of TrpThrIle, Extracellular
   H+ [extracellular space] + Tryptophanyl-Threonyl-Isoleucine [extracellular space] <-> H+ [cytosol] + Tryptophanyl-Threonyl-Isoleucine [cytosol]
   Genes: SLC15A1 or SLC15A2

1945. Transport of TrpThrtyr, Extracellular
   H+ [extracellular space] + Tryptophanyl-Threonyl-Tyrosine [extracellular space] <-> H+ [cytosol] + Tryptophanyl-Threonyl-Tyrosine [cytosol]
   Genes: SLC15A1 or SLC15A2

1946. Transport of TrptyrGln, Extracellular
   H+ [extracellular space] + Tryptophanyl-Tyrosyl-Glutamine [extracellular space] <-> H+ [cytosol] + Tryptophanyl-Tyrosyl-Glutamine [cytosol]
   Genes: SLC15A1 or SLC15A2

1947. Transport of Trptyrtyr, Extracellular
   H+ [extracellular space] + Tryptophanyl-Tyrosyl-Tyrosine [extracellular space] <-> H+ [cytosol] + Tryptophanyl-Tyrosyl-Tyrosine [cytosol]
   Genes: SLC15A1 or SLC15A2

1948. Transport of TrpValAsp, Extracellular
   H+ [extracellular space] + Tryptophanyl-Valyl-Aspartate [extracellular space] <-> H+ [cytosol] + Tryptophanyl-Valyl-Aspartate [cytosol]
   Genes: SLC15A1 or SLC15A2

1949. Transport of TyrAla, Extracellular
   H+ [extracellular space] + Tyrosyl-Alanine [extracellular space] <-> H+ [cytosol] + Tyrosyl-Alanine [cytosol]
   Genes: SLC15A1 or SLC15A2

1950. Transport of TyrAlaPhe, Extracellular
   H+ [extracellular space] + Tyrosyl-Alaninyl-Phenylalanine [extracellular space] <-> H+ [cytosol] + Tyrosyl-Alaninyl-Phenylalanine [cytosol]
   Genes: SLC15A1 or SLC15A2

1951. Transport of TyrArgGlu, Extracellular
   H+ [extracellular space] + Tyrosyl-Arginyl-Glutamate [extracellular space] <-> H+ [cytosol] + Tyrosyl-Arginyl-Glutamate [cytosol]
   Genes: SLC15A1 or SLC15A2

1952. Transport of TyrArgSer, Extracellular
   H+ [extracellular space] + Tyrosyl-Arginyl-Serine [extracellular space] <-> H+ [cytosol] + Tyrosyl-Arginyl-Serine [cytosol]
   Genes: SLC15A1 or SLC15A2

1953. Transport of TyrAspArg, Extracellular
   H+ [extracellular space] + Tyrosyl-Aspartyl-Arginine [extracellular space] <-> H+ [cytosol] + Tyrosyl-Aspartyl-Arginine [cytosol]
   Genes: SLC15A1 or SLC15A2

1954. Transport of TyrCysGly, Extracellular
   H+ [extracellular space] + Tyrosyl-Cysteinyl-Glycine [extracellular space] <-> H+ [cytosol] + Tyrosyl-Cysteinyl-Glycine [cytosol]
   Genes: SLC15A1 or SLC15A2

1955. Transport of TyrCysThr, Extracellular
   H+ [extracellular space] + Tyrosyl-Cysteinyl-Threonine [extracellular space] <-> H+ [cytosol] + Tyrosyl-Cysteinyl-Threonine [cytosol]
   Genes: SLC15A1 or SLC15A2

1956. Transport of TyrGlu, Extracellular
   H+ [extracellular space] + Tyrosyl-Glutamate [extracellular space] <-> H+ [cytosol] + Tyrosyl-Glutamate [cytosol]
   Genes: SLC15A1 or SLC15A2

1957. Transport of TyrLeuArg, Extracellular
   H+ [extracellular space] + Tyrosyl-Leucyl-Arginine [extracellular space] <-> H+ [cytosol] + Tyrosyl-Leucyl-Arginine [cytosol]
   Genes: SLC15A1 or SLC15A2

1958. Transport of TyrPhetyr, Extracellular
   H+ [extracellular space] + Tyrosyl-Phenylalanyl-Tyrosine [extracellular space] <-> H+ [cytosol] + Tyrosyl-Phenylalanyl-Tyrosine [cytosol]
   Genes: SLC15A1 or SLC15A2

1959. Transport of TyrThr, Extracellular
   H+ [extracellular space] + Tyrosyl-Threonine [extracellular space] <-> H+ [cytosol] + Tyrosyl-Threonine [cytosol]
   Genes: SLC15A1 or SLC15A2

1960. Transport of TyrTrpPhe, Extracellular
   H+ [extracellular space] + Tyrosyl-Tryptophanyl-Phenylalanine [extracellular space] <-> H+ [cytosol] + Tyrosyl-Tryptophanyl-Phenylalanine [cytosol]
   Genes: SLC15A1 or SLC15A2

1961. Transport of Tyrtyr, Extracellular
   H+ [extracellular space] + Tyrosyl-Tyrosine [extracellular space] <-> H+ [cytosol] + Tyrosyl-Tyrosine [cytosol]
   Genes: SLC15A1 or SLC15A2

1962. Transport of TyrValMet, Extracellular
   H+ [extracellular space] + Tyrosyl-Valyl-Methionine [extracellular space] <-> H+ [cytosol] + Tyrosyl-Valyl-Methionine [cytosol]
   Genes: SLC15A1 or SLC15A2

1963. Transport of ValArgGly, Extracellular
   H+ [extracellular space] + Valyl-Arginyl-Glycine [extracellular space] <-> H+ [cytosol] + Valyl-Arginyl-Glycine [cytosol]
   Genes: SLC15A1 or SLC15A2

1964. Transport of ValHisAsn, Extracellular
   H+ [extracellular space] + Valyl-Histidyl-Asparagine [extracellular space] <-> H+ [cytosol] + Valyl-Histidyl-Asparagine [cytosol]
   Genes: SLC15A1 or SLC15A2

1965. Transport of ValLeuPhe, Extracellular
   H+ [extracellular space] + Valyl-Leucyl-Phenylalanine [extracellular space] <-> H+ [cytosol] + Valyl-Leucyl-Phenylalanine [cytosol]
   Genes: SLC15A1 or SLC15A2

1966. Transport of ValLystyr, Extracellular
   H+ [extracellular space] + Valyl-Lysyl-Tyrosine [extracellular space] <-> H+ [cytosol] + Valyl-Lysyl-Tyrosine [cytosol]
   Genes: SLC15A1 or SLC15A2

1967. Transport of ValPheArg, Extracellular
   H+ [extracellular space] + Valyl-Phenylalanyl-Arginine [extracellular space] <-> H+ [cytosol] + Valyl-Phenylalanyl-Arginine [cytosol]
   Genes: SLC15A1 or SLC15A2

1968. Transport of ValProTrp, Extracellular
   H+ [extracellular space] + Valyl-Prolyl-Tryptophan [extracellular space] <-> H+ [cytosol] + Valyl-Prolyl-Tryptophan [cytosol]
   Genes: SLC15A1 or SLC15A2

1969. Transport of ValSerArg, Extracellular
   H+ [extracellular space] + Valyl-Seryl-Arginine [extracellular space] <-> H+ [cytosol] + Valyl-Seryl-Arginine [cytosol]
   Genes: SLC15A1 or SLC15A2

1970. Transport of ValTrpPhe, Extracellular
   H+ [extracellular space] + Valyl-Tryptophanyl-Phenylalanine [extracellular space] <-> H+ [cytosol] + Valyl-Tryptophanyl-Phenylalanine [cytosol]
   Genes: SLC15A1 or SLC15A2

1971. Transport of ValTrpVal, Extracellular
   H+ [extracellular space] + Valyl-Tryptophanyl-Valine [extracellular space] <-> H+ [cytosol] + Valyl-Tryptophanyl-Valine [cytosol]
   Genes: SLC15A1 or SLC15A2

1972. Transport of ValVal, Extracellular
   H+ [extracellular space] + Valyl-Valine [extracellular space] <-> H+ [cytosol] + Valyl-Valine [cytosol]
   Genes: SLC15A1 or SLC15A2

1973. Transport of TrpGlyAsp, Extracellular
   H+ [extracellular space] + Tryptophanyl-Glycyl-Aspartate [extracellular space] <-> H+ [cytosol] + Tryptophanyl-Glycyl-Aspartate [cytosol]
   Genes: SLC15A1 or SLC15A2

1974. Transport of 2-Palmitoylglycerophosphocholine
   2-Palmitoylglycerophosphocholine [extracellular space] <-> 2-Palmitoylglycerophosphocholine [cytosol]

1975. Transport of 1-Gamma-Linolenoyl-Cholesterol, Cholesterol-Ester (18:3, Delta 6, 9, 12)
   1-Gamma-Linolenoyl-Cholesterol, Cholesterol-Ester (18:3, Delta 6, 9, 12) [extracellular space] <-> 1-Gamma-Linolenoyl-Cholesterol, Cholesterol-Ester (18:3, Delta 6, 9, 12) [cytosol]

1976. Transport of 1-Gamma-Linolenoyl-Cholesterol, Cholesterol-Ester (18:2, Delta 9, 12)
   1-Linoleoyl-Cholesterol, Cholesterol-Ester (18:2, Delta 9, 12) [extracellular space] <-> 1-Linoleoyl-Cholesterol, Cholesterol-Ester (18:2, Delta 9, 12) [cytosol]

1977. Transport of 1-Timnodnoyl-Cholesterol, Cholesterol-Ester (20:5, Delta 5, 8, 11, 14, 17)
   1-Timnodnoyl-Cholesterol, Cholesterol-Ester (20:5, Delta 5,8,11,14,17) [extracellular space] <-> 1-Timnodnoyl-Cholesterol, Cholesterol-Ester (20:5, Delta 5,8,11,14,17) [cytosol]

1978. Transport of Cholesteryl Docosahexanoate, Cholesterol-Ester (22:6, Delta 4, 7, 10, 13, 16, 19)
   Cholesteryl Docosahexanoate, Cholesterol-Ester (22:6, Delta 4,7,10,13,16,19) [extracellular space] <-> Cholesteryl Docosahexanoate, Cholesterol-Ester (22:6, Delta 4,7,10,13,16,19) [cytosol]

1979. Transport of 1-Docosatetraenoyglycerophosphoethanolamine (22:4, Delta 7, 10, 13, 16)
   1-Docosatetraenoyglycerophosphoethanolamine (22:4, Delta 7, 10, 13, 16) [extracellular space] <-> 1-Docosatetraenoyglycerophosphoethanolamine (22:4, Delta 7, 10, 13, 16) [cytosol]

1980. Transport of Lysopc A C26:1 (Delta 5)
   Lysopc A C26:1 (Delta 5) [extracellular space] <-> Lysopc A C26:1 (Delta 5) [cytosol]

1981. Transport of Lysopc A C28:1 (Delta 5)
   Lysopc A C28:1 (Delta 5) [extracellular space] <-> Lysopc A C28:1 (Delta 5) [cytosol]

1982. Transport of Lysopc A C28:0
   Lysopc A C28:0 [extracellular space] <-> Lysopc A C28:0 [cytosol]

1983. Transport of Hexanoate (N-C6:0), Extracellular
   Hexanoate (n-C6:0) [cytosol] <-> Hexanoate (n-C6:0) [extracellular space]

1984. Extracellular Transport of gncore  1
   GlcNAc-alpha-1,4-Core 1 [cytosol] <-> GlcNAc-alpha-1,4-Core 1 [extracellular space]

1985. Extracellular Transport of gncore  2
   GlcNAc-alpha-1,4-Core 2 [cytosol] <-> GlcNAc-alpha-1,4-Core 2 [extracellular space]

1986. Transport of Homocystine
   L-Homocystine [cytosol] <-> L-Homocystine [extracellular space]

1987. Ce2512Te
   13Z)-13-docosenoic acid [cytosol] <-> 13Z)-13-docosenoic acid [extracellular space]

1988. 3-Methoxytyramine secretion via secretory vesicle (ATP driven)
   3 3-Methoxytyramine [cytosol] + 2 ATP [cytosol] + 2 H2O [cytosol] -> 3 3-Methoxytyramine [extracellular space] + 2 ADP [cytosol] + 2 H+ [cytosol] + 2 Phosphate [cytosol]
   MetaNetX MNXR94930

1989. Ethanolamine transport via diffusion  extracellular
   Ethanolamine [extracellular space] <-> Ethanolamine [cytosol]
   Rhea 32747, 32748; MetaNetX MNXR97974

1990. Oxidized glutathione irreversible active transport (rbc)
   ATP [cytosol] + Oxidized glutathione [cytosol] + H2O [cytosol] -> ADP [cytosol] + Oxidized glutathione [extracellular space] + H+ [cytosol] + Phosphate [cytosol]
   MetaNetX MNXR100444

1991. Homocysteine transport (extracellular)
   L-Homocysteine [extracellular space] <-> L-Homocysteine [cytosol]
   MetaNetX MNXR100580

1992. Orotic acid transport inout via proton symporter
   H+ [extracellular space] + Orotate [extracellular space] -> H+ [cytosol] + Orotate [cytosol]
   MetaNetX MNXR102227

1993. Proton diffusion
   H+ [extracellular space] <-> H+ [cytosol]
   Rhea 34979, 34980; MetaNetX MNXR100765

1994. N-Acetylgalactosamine Export
   N-Acetyl-D-galactosamine [cytosol] -> N-Acetyl-D-galactosamine [extracellular space]

1995. Core4 (Mucin O-Glycan) Export
   Core4 g [golgi apparatus] -> Core4 g [extracellular space]

1996. Core5 (Mucin O-Glycan) Export
   Core5 g [golgi apparatus] -> Core5 g [extracellular space]

1997. HMR 9660
   Core5 g [cytosol] <-> Core5 g [extracellular space]

1998. Core7 (Mucin O-Glycan) Export
   Core7 g [golgi apparatus] -> Core7 g [extracellular space]

1999. HMR 9661
   Core7 g [cytosol] <-> Core7 g [extracellular space]

2000. Core8 (Mucin O-Glycan) Export
   Core8 g [golgi apparatus] -> Core8 g [extracellular space]

2001. HMR 9662
   Core8 g [cytosol] <-> Core8 g [extracellular space]

2002. Dst Antigen (Mucin O-Glycan) Export
   DsT antigen g [golgi apparatus] -> DsT antigen g [extracellular space]

2003. HMR 7173
   DsT antigen g [cytosol] <-> DsT antigen g [extracellular space]

2004. Galactosamine Import
   D Galactosamine [extracellular space] <-> D Galactosamine [cytosol]

2005. Menaquinone Secretion/ Uptake (Menaquinone 10)
   Menaquinone-10 [cytosol] <-> Menaquinone-10 [extracellular space]

2006. Menaquinone Secretion/ Uptake (Menaquinone 11)
   Menaquinone-11 [cytosol] <-> Menaquinone-11 [extracellular space]

2007. Menaquinone Secretion/ Uptake (Menaquinone 7)
   Menaquinone 7 [cytosol] <-> Menaquinone 7 [extracellular space]

2008. Menaquinone Secretion/ Uptake (Menaquinone 9)
   Menaquinone-9 [cytosol] <-> Menaquinone-9 [extracellular space]

2009. De-Fuc Form of Pa6 (W/O Peptide Linkage) Transport, Lysosome to Extracellular
   De-Fuc form of PA6 (w/o peptide linkage) [extracellular space] <-> De-Fuc form of PA6 (w/o peptide linkage) [cytosol]

2010. Stn Antigen (Mucin O-Glycan) Export
   STn antigen g [golgi apparatus] -> STn antigen g [extracellular space]

2011. HMR 7184
   STn antigen g [cytosol] <-> STn antigen g [extracellular space]

2012. Lipoamide Transport
   H+ [extracellular space] + Lipoamide [extracellular space] <-> H+ [cytosol] + Lipoamide [cytosol]

2013. Transport of F1Alpha, Lysosomal
   F1alpha [extracellular space] <-> F1alpha [lysosome]

2014. Transport of F1Alpha, Golgi Apparatus
   F1alpha [extracellular space] <-> F1alpha [golgi apparatus]

2015. Transport of O-Methylhippurate, Extracellular
   O-methylhippurate [cytosol] <-> O-methylhippurate [extracellular space]

2016. Transport of Phosphorylase-Limit Dextrin
   Phosphorylase-limit dextrin (glycogenin-1,6{4[1,4-Glc], 4[1,4-Glc]}) [cytosol] <-> Phosphorylase-limit dextrin (glycogenin-1,6{4[1,4-Glc], 4[1,4-Glc]}) [extracellular space]

2017. Transport of 3Alpha, 7Alpha-Dihydroxy-5Beta-Cholestanate, Active Transport
   ATP [cytosol] + 3alpha,7alpha-Dihydroxy-5beta-cholestanate [cytosol] + H2O [cytosol] -> ADP [cytosol] + 3alpha,7alpha-Dihydroxy-5beta-cholestanate [extracellular space] + H+ [cytosol] + Phosphate [cytosol]
   Genes: ABCC3 or ABCB11 or ABCC11

2018. Transport of 3Alpha, 7Alpha-Dihydroxy-5Beta-Cholestanate, Sodium Symport
   3alpha,7alpha-Dihydroxy-5beta-cholestanate [cytosol] + Sodium [cytosol] <-> 3alpha,7alpha-Dihydroxy-5beta-cholestanate [extracellular space] + Sodium [extracellular space]
   Genes: SLC10A1

2019. Transport of 3Alpha, 7Alpha, 12Alpha-Trihydroxy-5Beta-Cholestanoate, Active Transport
   ATP [cytosol] + H2O [cytosol] + 3alpha,7alpha,12alpha-Trihydroxy-5beta-cholestanoate [cytosol] -> ADP [cytosol] + H+ [cytosol] + Phosphate [cytosol] + 3alpha,7alpha,12alpha-Trihydroxy-5beta-cholestanoate [extracellular space]
   Genes: ABCC3 or ABCB11 or ABCC11

2020. Transport of 3Alpha, 7Alpha, 12Alpha-Trihydroxy-5Beta-Cholestanoate, Sodium Symport
   Sodium [cytosol] + 3alpha,7alpha,12alpha-Trihydroxy-5beta-cholestanoate [cytosol] <-> Sodium [extracellular space] + 3alpha,7alpha,12alpha-Trihydroxy-5beta-cholestanoate [extracellular space]
   Genes: SLC10A1

2021. Transport of 5Beta-Cholestane-3Alpha, 7Alpha, 26-Triol, Active Transport
   ATP [cytosol] + H2O [cytosol] + 3alpha,7alpha,26-Trihydroxy-5beta-cholestane [cytosol] -> ADP [cytosol] + H+ [cytosol] + Phosphate [cytosol] + 3alpha,7alpha,26-Trihydroxy-5beta-cholestane [extracellular space]
   Genes: ABCC3 or ABCB11 or ABCC11

2022. Transport of 5Beta-Cholestane-3Alpha, 7Alpha, 26-Triol, Sodium Symport
   Sodium [cytosol] + 3alpha,7alpha,26-Trihydroxy-5beta-cholestane [cytosol] <-> Sodium [extracellular space] + 3alpha,7alpha,26-Trihydroxy-5beta-cholestane [extracellular space]
   Genes: SLC10A1

2023. Transport of 7Alpha-Hydroxycholest-4-En-3-One, Active Transport
   ATP [cytosol] + H2O [cytosol] + 7alpha-Hydroxycholest-4-en-3-one [cytosol] -> ADP [cytosol] + H+ [cytosol] + Phosphate [cytosol] + 7alpha-Hydroxycholest-4-en-3-one [extracellular space]
   Genes: ABCC3 or ABCB11 or ABCC11

2024. Transport of 7Alpha-Hydroxycholest-4-En-3-One, Sodium Symport
   Sodium [cytosol] + 7alpha-Hydroxycholest-4-en-3-one [cytosol] <-> Sodium [extracellular space] + 7alpha-Hydroxycholest-4-en-3-one [extracellular space]
   Genes: SLC10A1

2025. Transport of 7Alpha, 12Alpha-Dihydroxycholest-4-En-3-One, Active Transport
   ATP [cytosol] + H2O [cytosol] + 7alpha,12alpha-Dihydroxycholest-4-en-3-one [cytosol] -> ADP [cytosol] + H+ [cytosol] + Phosphate [cytosol] + 7alpha,12alpha-Dihydroxycholest-4-en-3-one [extracellular space]
   Genes: ABCC3 or ABCB11 or ABCC11

2026. Transport of 7-Ketolithocholate, Active Transport
   7-Ketolithocholate [cytosol] + ATP [cytosol] + H2O [cytosol] -> 7-Ketolithocholate [extracellular space] + ADP [cytosol] + H+ [cytosol] + Phosphate [cytosol]
   Genes: ABCC3 or ABCB11 or ABCC11

2027. Transport of 7-Ketolithocholate, Sodium Symport
   7-Ketolithocholate [cytosol] + Sodium [cytosol] <-> 7-Ketolithocholate [extracellular space] + Sodium [extracellular space]
   Genes: SLC10A1

2028. CO2 transporter via diffusion
   CO2 [extracellular space] <-> CO2 [cytosol]
   MetaNetX MNXR96810

2029. Transport of Glycylleucine by the apical PEPT1 amino acid transporters across the brush border cells of the enterocytes of the intestine and renal cells
   Glycylleucine [extracellular space] + H+ [extracellular space] -> Glycylleucine [cytosol] + H+ [cytosol]
   Genes: SLC15A1
   MetaNetX MNXR100350

2030. H2O transport via diffusion
   H2O [extracellular space] <-> H2O [cytosol]
   Genes: AQP5 or MIP or AQP1 or AQP4 or AQP2 or AQP8
   Rhea 29667, 29668; MetaNetX MNXR98641

2031. Sodium proton antiporter  HNA is 11
   H+ [extracellular space] + Sodium [cytosol] <-> H+ [cytosol] + Sodium [extracellular space]
   Genes: SLC9A2 or SLC9A1 or SLC9A4 or SLC9A3 or SLC9A5
   Rhea 29419, 29420; MetaNetX MNXR101803

2032. O2 transport  diffusion
   O2 [extracellular space] <-> O2 [cytosol]
   MetaNetX MNXR102090

2033. Phosphate reversible transport via symport
   H+ [extracellular space] + Phosphate [extracellular space] <-> H+ [cytosol] + Phosphate [cytosol]
   Rhea 29939, 29940; MetaNetX MNXR102872

2034. Guanine transport
   Guanine [extracellular space] <-> Guanine [cytosol]
   Genes: SLC29A2
   MetaNetX MNXR100465

2035. Ammonia reversible transport
   Ammonium [extracellular space] <-> Ammonium [cytosol]
   Rhea 28747, 28748; MetaNetX MNXR101950

2036. Hypoxanthine transport
   Hypoxanthine [extracellular space] <-> Hypoxanthine [cytosol]
   Genes: SLC29A2
   MetaNetX MNXR100749

2037. Phosphate transport in/out via three Na+ symporter
   3 Sodium [extracellular space] + Phosphate [extracellular space] <-> 3 Sodium [cytosol] + Phosphate [cytosol]
   Genes: SLC34A1 or SLC17A2 or SLC17A4 or SLC17A3 or SLC17A1 or SLC34A2
   MetaNetX MNXR102874

2038. D xylose reversible transport
   D-Xylose [extracellular space] <-> D-Xylose [cytosol]
   Genes: SLC2A3
   MetaNetX MNXR105270

2039. Pyridoxine transport via diffusion
   Pyridoxine [extracellular space] <-> Pyridoxine [cytosol]
   Rhea 28470, 28471; MetaNetX MNXR103364

2040. Pyridoxal transport via diffusion
   Pyridoxal [extracellular space] <-> Pyridoxal [cytosol]
   Rhea 28462, 28463; MetaNetX MNXR103370

2041. Pyridoxamine transport via diffusion
   Pyridoxamine [extracellular space] <-> Pyridoxamine [cytosol]
   Rhea 28466, 28467; MetaNetX MNXR103358

2042. Ethanol reversible transport
   Ethanol [extracellular space] <-> Ethanol [cytosol]
   Rhea 35267, 35268; MetaNetX MNXR97980

2043. Acetaldehyde reversible transport
   Acetaldehyde [extracellular space] <-> Acetaldehyde [cytosol]
   MetaNetX MNXR95212

2044. Menaquinone Secretion/ Uptake (Menaquinone 8)
   Menaquinone 8 [cytosol] <-> Menaquinone 8 [extracellular space]

2045. Transport of Phenylpyruvate via Proton Symport
   H+ [extracellular space] + Phenylpyruvate [extracellular space] <-> H+ [cytosol] + Phenylpyruvate [cytosol]
   Genes: SLC16A7 or SLC16A1 or SLC16A3

2046. Transport 3-Methoxy-4-Hydroxymandelate, Extracellular
   3-Methoxy-4-hydroxymandelate [cytosol] -> 3-Methoxy-4-hydroxymandelate [extracellular space]

2047. Glyoxylate transport
   Glyoxylate [cytosol] -> Glyoxylate [extracellular space]
   Rhea 29723, 29724; MetaNetX MNXR100306

2048. Secretion of N-Acetyl-Tyrosine
   N-Acetyl-Tyrosine [cytosol] -> N-Acetyl-Tyrosine [extracellular space]

2049. Transport of Succinylacetone
   Succinylacetone [cytosol] -> Succinylacetone [extracellular space]

2050. Secretion of Acetyl-Vanilalanine
   N-Acetylvanilalanine [cytosol] -> N-Acetylvanilalanine [extracellular space]

2051. Secretion of Vanil-Lactate
   Vanil-Lactate [cytosol] -> Vanil-Lactate [extracellular space]

2052. Transport of 2-Hydroxy-3-Methyl-Valerate
   2-Hydroxy-3-Methyl-Valerate [cytosol] <-> 2-Hydroxy-3-Methyl-Valerate [extracellular space]

2053. Transport of 2-Hydroxy-Isovalerate
   2-Hydroxy-Isovalerate [cytosol] <-> 2-Hydroxy-Isovalerate [extracellular space]

2054. Transport of 2-Methyl-3-Hydroxy-Butyrate, Extracellular
   2-Methyl-3-Hydroxy-Butyrate [cytosol] -> 2-Methyl-3-Hydroxy-Butyrate [extracellular space]

2055. Transport of 2-Methyl-3-Hydroxy-Valerate
   2-Methyl-3-Hydroxy-Valerate [cytosol] -> 2-Methyl-3-Hydroxy-Valerate [extracellular space]

2056. Transport of 3-Hydroxy-3-Methyl-Glutarate
   3-Hydroxy-3-Methyl-Glutarate [cytosol] -> 3-Hydroxy-3-Methyl-Glutarate [extracellular space]

2057. Transport of 3-Methyl-Glutaconate, Extracellular
   3-Methyl-Glutaconate [cytosol] -> 3-Methyl-Glutaconate [extracellular space]

2058. Transport of 3-Methyl-Glutarate
   3-Methyl-Glutarate [cytosol] -> 3-Methyl-Glutarate [extracellular space]

2059. Transport of Propionyl-Glycine, Extracellular
   Propionyl-Glycine [cytosol] -> Propionyl-Glycine [extracellular space]

2060. Transport of Mevalonate-Lactone
   Mevalonate-Lactone [cytosol] -> Mevalonate-Lactone [extracellular space]

2061. Transport of Tiglylglycine, Extracellular
   Tiglyl Glycine [cytosol] -> Tiglyl Glycine [extracellular space]

2062. Transport of 3-Hydroxy-Glutarate, Extracellular
   3-Hydroxy-Glutarate [cytosol] -> 3-Hydroxy-Glutarate [extracellular space]

2063. Transport of Glutaconate, Extracellular
   Glutaconate [cytosol] -> Glutaconate [extracellular space]

2064. Transport of 3-Hydroxy-Isovalerate, Extracellular
   3-Hydroxyisovaleric Acid [cytosol] -> 3-Hydroxyisovaleric Acid [extracellular space]

2065. Transport of 3-Hydroxy-Adipate, Extracellular
   3-Hydroxy-Adipate [cytosol] -> 3-Hydroxy-Adipate [extracellular space]

2066. Transport of 3-Hydroxy-Sebacic Acid, Extracellular
   3-Hydroxy-Sebacic Acid [cytosol] -> 3-Hydroxy-Sebacic Acid [extracellular space]

2067. Transport of 3-Hydoxy-Suberic Acid, Extracellular
   3-Hydoxy-Suberic Acid [cytosol] -> 3-Hydoxy-Suberic Acid [extracellular space]

2068. Transport of 5-Hydroxy-Hexanoate, Extracellular
   5-Hydroxyhexanoic Acid [cytosol] -> 5-Hydroxyhexanoic Acid [extracellular space]

2069. Transport of 7-Hydroxy-Octanoate, Extracellular
   7-Hydroxy-Octanoate [cytosol] -> 7-Hydroxy-Octanoate [extracellular space]

2070. Transport of Ethylmalonic Acid
   Ethylmalonic Acid [cytosol] -> Ethylmalonic Acid [extracellular space]

2071. Transport of Hexanoyl-Glycine
   Hexanoyl-Glycine [cytosol] -> Hexanoyl-Glycine [extracellular space]

2072. Transport of Methyl-Succinate
   Methyl-Succinate [cytosol] -> Methyl-Succinate [extracellular space]

2073. Transport of Suberyl-Glycine
   Suberyl-Glycine [cytosol] -> Suberyl-Glycine [extracellular space]

2074. Transport of 4-Hydroxy-Butyrate, Extracellular
   4-Hydroxy-Butyrate [cytosol] -> 4-Hydroxy-Butyrate [extracellular space]

2075. Hydroxyprogesterone Transport, Active
   20alpha-Hydroxyprogesterone [extracellular space] + ATP [cytosol] + H2O [cytosol] + Sodium [extracellular space] -> ADP [cytosol] + 20alpha-Hydroxyprogesterone [cytosol] + H+ [cytosol] + Sodium [cytosol] + Phosphate [cytosol]

2076. Transport of Digalactosylceramidesulfate
   Digalactosylceramidesulfate [cytosol] -> Digalactosylceramidesulfate [extracellular space]
   MetaNetX MNXR97459

2077. Transport of 1-Phosphatidyl-1D-Myo-Inositol
   Phosphatidylinositol (homo sapiens) [cytosol] -> Phosphatidylinositol (homo sapiens) [extracellular space]

2078. Transport of 1-Palmitoylglycerophosphoinositol
   1-Palmitoylglycerophosphoinositol [cytosol] -> 1-Palmitoylglycerophosphoinositol [extracellular space]

2079. Transport of 1-Arachidonoylglycerophosphoinositol
   1-Arachidonoylglycerophosphoinositol [cytosol] -> 1-Arachidonoylglycerophosphoinositol [extracellular space]

2080. Transport of Sphingomyeline
   Sphingomyelin (homo sapiens) [cytosol] -> Sphingomyelin (homo sapiens) [extracellular space]

2081. Endocytosis of Sphingomyelin
   ATP [lysosome] + H2O [lysosome] + Sphingomyelin (homo sapiens) [extracellular space] -> ADP [lysosome] + H+ [lysosome] + Phosphate [lysosome] + Sphingomyelin (homo sapiens) [lysosome]

2082. Transport of Sphingomyelin (D18:0/24:1)
   Sm (D18:0/24:1), Sphingomyelin [cytosol] -> Sm (D18:0/24:1), Sphingomyelin [extracellular space]

2083. Transport of Sphingomyelin (D18:1/14:0)
   Sm (D18:1/14:0), Sphingomyelin [cytosol] -> Sm (D18:1/14:0), Sphingomyelin [extracellular space]

2084. Transport of Sphingomyelin (D18:1/15:0)
   Sm (D18:1/15:0), Sphingomyelin [cytosol] -> Sm (D18:1/15:0), Sphingomyelin [extracellular space]

2085. Transport of Sphingomyelin (D18:1/16:0)
   Sm (D18:1/16:0), Sphingomyelin [cytosol] -> Sm (D18:1/16:0), Sphingomyelin [extracellular space]

2086. Transport of Sphingomyelin (D18:1/16:1)
   Sm (D18:1/16:1), Sphingomyelin [cytosol] -> Sm (D18:1/16:1), Sphingomyelin [extracellular space]

2087. Transport of Sphingomyelin (D18:1/17:0)
   Sm (D18:1/17:0), Sphingomyelin [cytosol] -> Sm (D18:1/17:0), Sphingomyelin [extracellular space]

2088. Transport of Sphingomyelin (D18:1/18:0)
   Sm (D18:1/18:0), Sphingomyelin [cytosol] -> Sm (D18:1/18:0), Sphingomyelin [extracellular space]

2089. Transport of Sphingomyelin (D18:1/18:1)
   Sm (D18:1/18:1), Sphingomyelin [cytosol] -> Sm (D18:1/18:1), Sphingomyelin [extracellular space]

2090. Transport of Sphingomyelin (D18:1/20:0)
   Sm (D18:1/20:0), Sphingomyelin [cytosol] -> Sm (D18:1/20:0), Sphingomyelin [extracellular space]

2091. Transport of Sphingomyelin (D18:1/20:1)
   Sm (D18:1/20:1), Sphingomyelin [cytosol] -> Sm (D18:1/20:1), Sphingomyelin [extracellular space]

2092. Transport of Sphingomyelin (D18:1/21:0)
   Sm (D18:1/21:0), Sphingomyelin [cytosol] -> Sm (D18:1/21:0), Sphingomyelin [extracellular space]

2093. Transport of Sphingomyelin (D18:1/22:0)
   Sm (D18:1/22:0), Sphingomyelin [cytosol] -> Sm (D18:1/22:0), Sphingomyelin [extracellular space]

2094. Transport of Sphingomyelin (D18:1/22:1)
   Sm (D18:1/22:1), Sphingomyelin [cytosol] -> Sm (D18:1/22:1), Sphingomyelin [extracellular space]

2095. Transport of Sphingomyelin (D18:1/23:0)
   Sm (D18:1/23:0), Sphingomyelin [cytosol] -> Sm (D18:1/23:0), Sphingomyelin [extracellular space]

2096. Transport of Sphingomyelin (D18:0/24:0)
   Sm (D18:0/24:0), Sphingomyelin [cytosol] -> Sm (D18:0/24:0), Sphingomyelin [extracellular space]

2097. Transport of Sphingomyelin (D18:0/25:0)
   Sm (D18:0/25:0), Sphingomyelin [cytosol] -> Sm (D18:0/25:0), Sphingomyelin [extracellular space]

2098. Extracellular Transport of Digalactosylceramidesulfate, Active Transport
   ATP [cytosol] + Digalactosylceramidesulfate [cytosol] + H2O [cytosol] -> ADP [cytosol] + Digalactosylceramidesulfate [extracellular space] + H+ [cytosol] + Phosphate [cytosol]
   Genes: ABCB1 or ABCC1

2099. Extracellular Transport of Sphingomyeline, Active Transport
   ATP [cytosol] + H2O [cytosol] + Sphingomyelin (homo sapiens) [cytosol] -> ADP [cytosol] + H+ [cytosol] + Phosphate [cytosol] + Sphingomyelin (homo sapiens) [extracellular space]
   Genes: ABCB1 or ABCC1

2100. Transport of Sphingomyelin (D18:0/24:1), Active Transport
   ATP [cytosol] + H2O [cytosol] + Sm (D18:0/24:1), Sphingomyelin [cytosol] -> ADP [cytosol] + H+ [cytosol] + Phosphate [cytosol] + Sm (D18:0/24:1), Sphingomyelin [extracellular space]
   Genes: ABCB1 or ABCC1

2101. Transport of Sphingomyelin (D18:1/14:0), Active Transport
   ATP [cytosol] + H2O [cytosol] + Sm (D18:1/14:0), Sphingomyelin [cytosol] -> ADP [cytosol] + H+ [cytosol] + Phosphate [cytosol] + Sm (D18:1/14:0), Sphingomyelin [extracellular space]
   Genes: ABCB1 or ABCC1

2102. Transport of Sphingomyelin (D18:1/15:0), Active Transport
   ATP [cytosol] + H2O [cytosol] + Sm (D18:1/15:0), Sphingomyelin [cytosol] -> ADP [cytosol] + H+ [cytosol] + Phosphate [cytosol] + Sm (D18:1/15:0), Sphingomyelin [extracellular space]
   Genes: ABCB1 or ABCC1

2103. Transport of Sphingomyelin (D18:1/16:0), Active Transport
   ATP [cytosol] + H2O [cytosol] + Sm (D18:1/16:0), Sphingomyelin [cytosol] -> ADP [cytosol] + H+ [cytosol] + Phosphate [cytosol] + Sm (D18:1/16:0), Sphingomyelin [extracellular space]
   Genes: ABCB1 or ABCC1

2104. Transport of Sphingomyelin (D18:1/16:1), Active Transport
   ATP [cytosol] + H2O [cytosol] + Sm (D18:1/16:1), Sphingomyelin [cytosol] -> ADP [cytosol] + H+ [cytosol] + Phosphate [cytosol] + Sm (D18:1/16:1), Sphingomyelin [extracellular space]
   Genes: ABCB1 or ABCC1

2105. Transport of Sphingomyelin (D18:1/17:0), Active
   ATP [cytosol] + H2O [cytosol] + Sm (D18:1/17:0), Sphingomyelin [cytosol] -> ADP [cytosol] + H+ [cytosol] + Phosphate [cytosol] + Sm (D18:1/17:0), Sphingomyelin [extracellular space]
   Genes: ABCB1 or ABCC1

2106. Transport of Sphingomyelin (D18:1/18:0), Active
   ATP [cytosol] + H2O [cytosol] + Sm (D18:1/18:0), Sphingomyelin [cytosol] -> ADP [cytosol] + H+ [cytosol] + Phosphate [cytosol] + Sm (D18:1/18:0), Sphingomyelin [extracellular space]
   Genes: ABCB1 or ABCC1

2107. Transport of Sphingomyelin (D18:1/18:1), Active
   ATP [cytosol] + H2O [cytosol] + Sm (D18:1/18:1), Sphingomyelin [cytosol] -> ADP [cytosol] + H+ [cytosol] + Phosphate [cytosol] + Sm (D18:1/18:1), Sphingomyelin [extracellular space]
   Genes: ABCB1 or ABCC1

2108. Transport of Sphingomyelin (D18:1/20:0), Active
   ATP [cytosol] + H2O [cytosol] + Sm (D18:1/20:0), Sphingomyelin [cytosol] -> ADP [cytosol] + H+ [cytosol] + Phosphate [cytosol] + Sm (D18:1/20:0), Sphingomyelin [extracellular space]
   Genes: ABCB1 or ABCC1

2109. Transport of Sphingomyelin (D18:1/20:1), Active
   ATP [cytosol] + H2O [cytosol] + Sm (D18:1/20:1), Sphingomyelin [cytosol] -> ADP [cytosol] + H+ [cytosol] + Phosphate [cytosol] + Sm (D18:1/20:1), Sphingomyelin [extracellular space]
   Genes: ABCB1 or ABCC1

2110. Transport of Sphingomyelin (D18:1/21:0), Active
   ATP [cytosol] + H2O [cytosol] + Sm (D18:1/21:0), Sphingomyelin [cytosol] -> ADP [cytosol] + H+ [cytosol] + Phosphate [cytosol] + Sm (D18:1/21:0), Sphingomyelin [extracellular space]
   Genes: ABCB1 or ABCC1

2111. Transport of Sphingomyelin (D18:1/22:0), Active Transport
   ATP [cytosol] + H2O [cytosol] + Sm (D18:1/22:0), Sphingomyelin [cytosol] -> ADP [cytosol] + H+ [cytosol] + Phosphate [cytosol] + Sm (D18:1/22:0), Sphingomyelin [extracellular space]
   Genes: ABCB1 or ABCC1

2112. Transport of Sphingomyelin (D18:1/22:1), Active
   ATP [cytosol] + H2O [cytosol] + Sm (D18:1/22:1), Sphingomyelin [cytosol] -> ADP [cytosol] + H+ [cytosol] + Phosphate [cytosol] + Sm (D18:1/22:1), Sphingomyelin [extracellular space]
   Genes: ABCB1 or ABCC1

2113. Transport of Sphingomyelin (D18:1/23:0), Active
   ATP [cytosol] + H2O [cytosol] + Sm (D18:1/23:0), Sphingomyelin [cytosol] -> ADP [cytosol] + H+ [cytosol] + Phosphate [cytosol] + Sm (D18:1/23:0), Sphingomyelin [extracellular space]
   Genes: ABCB1 or ABCC1

2114. Transport of Sphingomyelin (D18:0/24:0), Active Transport
   ATP [cytosol] + H2O [cytosol] + Sm (D18:0/24:0), Sphingomyelin [cytosol] -> ADP [cytosol] + H+ [cytosol] + Phosphate [cytosol] + Sm (D18:0/24:0), Sphingomyelin [extracellular space]
   Genes: ABCB1 or ABCC1

2115. Transport of Sphingomyelin (D18:0/25:0), Active Transport
   ATP [cytosol] + H2O [cytosol] + Sm (D18:0/25:0), Sphingomyelin [cytosol] -> ADP [cytosol] + H+ [cytosol] + Phosphate [cytosol] + Sm (D18:0/25:0), Sphingomyelin [extracellular space]
   Genes: ABCB1 or ABCC1

2116. Transport of 2-Hydroxy-Glutarate, Extracellular
   2-Hydroxy-Glutarate [cytosol] -> 2-Hydroxy-Glutarate [extracellular space]

2117. Transport of Glutarate, Extracellular
   Glutarate [cytosol] -> Glutarate [extracellular space]

2118. Transport of 7Z, 10Z-Hexadecadienoic Acid into Extracellular Space
   ATP [cytosol] + H2O [cytosol] + 7Z,10Z-Hexadecadienoic Acid [cytosol] -> ADP [cytosol] + H+ [cytosol] + Phosphate [cytosol] + 7Z,10Z-Hexadecadienoic Acid [extracellular space]

2119. Transport of 7, 10, 13-Hexadecatrienoic Acid into Extracellular Space
   ATP [cytosol] + H2O [cytosol] + (Z,Z,Z)-7,10,13-Hexadecatrienoic Acid [cytosol] -> ADP [cytosol] + H+ [cytosol] + (Z,Z,Z)-7,10,13-Hexadecatrienoic Acid [extracellular space] + Phosphate [cytosol]

2120. Transport of Trans-Delta-2-Heptadecanoic Acid, Extracellular
   ATP [cytosol] + H2O [cytosol] + Trans-Delta-2-Heptadecanoic Acid [cytosol] -> ADP [cytosol] + H+ [cytosol] + Trans-Delta-2-Heptadecanoic Acid [extracellular space] + Phosphate [cytosol]

2121. Transport of Trans, Cis, Cis-2, 11, 14-Eicosatrienoic Acid
   ATP [cytosol] + Trans,Cis,Cis-2,11,14-Eicosatrienoic Acid [cytosol] + H2O [cytosol] -> ADP [cytosol] + Trans,Cis,Cis-2,11,14-Eicosatrienoic Acid [extracellular space] + H+ [cytosol] + Phosphate [cytosol]

2122. Transport of 5, 8, 11, 14, 17-Eicosapentenoic Acid, Extracellular Space
   5,8,11,14,17-Eicosapentenoic Acid [cytosol] + ATP [cytosol] + H2O [cytosol] -> 5,8,11,14,17-Eicosapentenoic Acid [extracellular space] + ADP [cytosol] + H+ [cytosol] + Phosphate [cytosol]

2123. Transport of Agmatinium into Extracellular Space
   Agmatine [cytosol] <-> Agmatine [extracellular space]
   Genes: SLC22A2

2124. Transport of Androst-4-Ene-3, 17-Dione, Extracellular
   Androst-4-ene-3,17-dione [cytosol] + ATP [cytosol] + H2O [cytosol] -> ADP [cytosol] + Androst-4-ene-3,17-dione [extracellular space] + H+ [cytosol] + Phosphate [cytosol]
   Genes: ABCB1

2125. Transport of 16Alpha-Hydroxydehydroepiandrosterone, Extracellular
   ATP [cytosol] + 16alpha-hydroxydehydroepiandrosterone [cytosol] + H2O [cytosol] -> ADP [cytosol] + 16alpha-hydroxydehydroepiandrosterone [extracellular space] + H+ [cytosol] + Phosphate [cytosol]
   Genes: ABCB1

2126. Transport of 3Alpha-Hydroxy-5Beta-Androstan-17-One, Extracellular
   3alpha-Hydroxy-5beta-androstan-17-one [cytosol] + ATP [cytosol] + H2O [cytosol] -> ADP [cytosol] + 3alpha-Hydroxy-5beta-androstan-17-one [extracellular space] + H+ [cytosol] + Phosphate [cytosol]
   Genes: ABCB1

2127. HMR 9178
   3alpha-Hydroxy-5beta-androstan-17-one [cytosol] <-> 3alpha-Hydroxy-5beta-androstan-17-one [extracellular space]

2128. Transport of 5Alpha-Androstane-3, 17-Dione, Extracellular
   5alpha-androstane-3,17-dione [cytosol] + ATP [cytosol] + H2O [cytosol] -> ADP [cytosol] + 5alpha-androstane-3,17-dione [extracellular space] + H+ [cytosol] + Phosphate [cytosol]
   Genes: ABCB1

Subsystem: Transport, extracellular